One subsystem of Idiomarina loihiensis L2TR (ModelSEED/ProjectNotebooks), a genome-scale metabolic model of Idiomarina loihiensis L2TR: 9 reactions and 7 genes.
The model file names no subsystems; reactions are grouped by the subsystem or pathway that their identifiers have in BiGG, VMH, KEGG or MetaCyc, so a group may be only a fragment of its pathway.

reaction | equation | compartment | EC | gene rule | PMID
CoA:apo-[acyl-carrier-protein] pantetheinephosphotransferase | CoA + apo-ACP ⇌ Adenosine 3-5-bisphosphate + ACP | cytosol | 2.7.8.-, 2.7.8.7 | peg_635 | -
5,10-Methylenetetrahydrofolate:3-methyl-2-oxobutanoate | H2O + 5-10-Methylenetetrahydrofolate + 3-Methyl-2-oxobutanoate ⇌ 2-Dehydropantoate + Tetrahydrofolate | cytosol | 2.1.2.11 | peg_2241 | -
(R)-Pantoate:NADP+ 2-oxidoreductase | NADP + Pantoate ⇌ NADPH + 2-Dehydropantoate + H+ | cytosol | 1.1.1.169 | peg_1820 | -
ATP:pantothenate 4'-phosphotransferase | ATP + PAN ⇌ 4-phosphopantothenate + ADP | cytosol | 2.7.1.33 | peg_1076 | -
(R)-4'-Phosphopantothenate:L-cysteine ligase | ATP + 4-phosphopantothenate + L-Cysteine → PPi + (R)-4'-Phosphopantothenoyl-L-cysteine + AMP | cytosol | 6.3.2.5, 6.3.2.51 | peg_82 | -
N-[(R)-4'-Phosphopantothenoyl]-L-cysteine carboxy-lyase | (R)-4'-Phosphopantothenoyl-L-cysteine + H+ → Phosphopantetheine + CO2 | cytosol | 4.1.1.36 | peg_82 | -
ATP:pantetheine-4'-phosphate adenylyltransferase | ATP + Phosphopantetheine ⇌ PPi + Dephospho-CoA | cytosol | 2.7.7.3 | peg_260 | -
ATP:dephospho-CoA 3'-phosphotransferase | ATP + Dephospho-CoA → ADP + CoA | cytosol | 2.7.1.24 | peg_533 | -
phosphopantothenate-cysteine ligase | CTP + 4-phosphopantothenate + L-Cysteine → PPi + (R)-4'-Phosphopantothenoyl-L-cysteine + CMP | cytosol | 6.3.2.5 | peg_82 | -

Genes: peg_635, peg_2241, peg_1076, peg_82, peg_533, peg_260, peg_1820

Subsystem: Pantothenate and CoA biosynthesis